One subsystem of miBC2022_Adlercreutzia_agrestimuris_DSM109821-draft (thh32/MiMiC2), a genome-scale metabolic model of an organism or community that the file does not name: 5 reactions and 3 genes.

1. acetyl-CoA:2-oxoglutarate C-acetyltransferase (thioester-hydrolysing, carboxymethyl forming), EC 2.3.3.14, 4.1.3.21
   H+ + CoA + Homocitrate ⇌ H2O + 2-Oxoglutarate + Acetyl-CoA  (cytosol)
   Genes: NODE_3_length_287758_cov_510.490171_240741_239221

2. Isocitrate:NAD+ oxidoreductase (decarboxylating), EC 1.1.1.286, 1.1.1.41
   NAD + Isocitrate → CO2 + NADH + 2-Oxoglutarate  (cytosol)
   Genes: NODE_1_length_816679_cov_539.332728_86572_85484

3. (1R,2S)-1-hydroxybutane-1,2,4-tricarboxylate:NAD+ oxidoreductase (decarboxylating), EC 1.1.1.87, 1.1.1.286
   NAD + Homoisocitrate → CO2 + NADH + 2-Oxoadipate  (cytosol)
   Genes: NODE_1_length_816679_cov_539.332728_86584_85490

4. Isocitrate:NAD+ oxidoreductase (decarboxylating), EC 1.1.1.87, 1.1.1.286
   NAD + D-threo-Isocitric acid → CO2 + NADH + 2-Oxoglutarate  (cytosol)
   Genes: NODE_1_length_816679_cov_539.332728_86584_85490

5. Isocitrate:NAD+ oxidoreductase (decarboxylating), EC 1.1.1.87, 1.1.1.286
   NAD + D-erythro-Isocitric acid → CO2 + NADH + 2-Oxoglutarate  (cytosol)
   Genes: NODE_1_length_816679_cov_539.332728_86584_85490

Subsystem: coenzyme B biosynthesis